Fatty acid synthesis in Campylobacter ureolyticus ACS 301 V Sch3b
Subsystem of AGORA2 Campylobacter ureolyticus ACS 301 V Sch3b, a genome-scale metabolic model of Campylobacter ureolyticus ACS 301 V Sch3b, version 2.01. It holds 102 reactions and 7 genes.

- H+ + NADH + trans-Dec-2-enoyl-[acyl-carrier protein] => Decanoyl-ACP (n-C10:0ACP) + NAD+ in the cytosol. enoyl-[acyl-carrier-protein] reductase (NADH) (n-C10:0) (EC 1.3.1.9), encoded by HMPREF9309_RS03670.
- Decanoyl-ACP (n-C10:0ACP) + H+ + Malonyl-[acyl-carrier protein] => 3-Oxododecanoyl-[acyl-carrier protein] + acyl carrier protein + CO2 in the cytosol. 3-oxoacyl-[acyl-carrier-protein] synthase (n-C12:0) (EC 2.3.1.41), encoded by HMPREF9309_RS01460 and HMPREF9309_RS01445.
- 3-Oxododecanoyl-[acyl-carrier protein] + H+ + NADPH <=> (R)-3-Hydroxydodecanoyl-[acyl-carrier protein] + NADP+ in the cytosol. 3-oxoacyl-[acyl-carrier-protein] reductase (n-C12:0) (EC 1.1.1.100), encoded by HMPREF9309_RS06895 or HMPREF9309_RS01455 or HMPREF9309_RS06385.
- acyl carrier protein + CO2 + H2O + Myristoyl-ACP (n-C14:0ACP) + 2 NADP+ => Dodecanoyl-ACP (n-C12:0ACP) + 3 H+ + Malonyl-[acyl-carrier protein] + 2 NADPH in the cytosol. Fatty-acyl-ACP synthase (n-C14:0ACP), reversed, no gene assigned.
- Dodecanoyl-ACP (n-C12:0ACP) + H+ + Malonyl-[acyl-carrier protein] => 3-Oxotetradecanoyl-[acyl-carrier protein] + acyl carrier protein + CO2 in the cytosol. 3-oxoacyl-[acyl-carrier-protein] synthase (n-C14:0) (EC 2.3.1.41), encoded by HMPREF9309_RS01445 and HMPREF9309_RS01460.
- 3-Oxotetradecanoyl-[acyl-carrier protein] + H+ + NADPH <=> (R)-3-Hydroxytetradecanoyl-[acyl-carrier protein] + NADP+ in the cytosol. 3-oxoacyl-[acyl-carrier-protein] reductase (n-C14:0) (EC 1.1.1.100), encoded by HMPREF9309_RS01455 or HMPREF9309_RS06385 or HMPREF9309_RS06895.
- H+ + Malonyl-[acyl-carrier protein] + Octanoyl-ACP (n-C8:0ACP) => 3-Oxodecanoyl-[acyl-carrier protein] + acyl carrier protein + CO2 in the cytosol. 3-oxoacyl-[acyl-carrier-protein] synthase (n-C10:0) (EC 2.3.1.41), encoded by HMPREF9309_RS01445 and HMPREF9309_RS01460.
- 3-Oxodecanoyl-[acyl-carrier protein] + H+ + NADPH <=> (R)-3-Hydroxydecanoyl-[acyl-carrier protein] + NADP+ in the cytosol. 3-oxoacyl-[acyl-carrier-protein] reductase (n-C10:0) (EC 1.1.1.100), encoded by HMPREF9309_RS06385 or HMPREF9309_RS01455 or HMPREF9309_RS06895.
- 10-methyl-undecanoyl-ACP + H+ + Malonyl-[acyl-carrier protein] => 12-methyl-3-oxo-tridecanoyl-ACP + acyl carrier protein + CO2 in the cytosol. 10-methyl-undecanoyl-ACPmalonyl-[acyl-carrier-protein] C-acyltransferase (decarboxylating) (EC 2.3.1.41), encoded by HMPREF9309_RS01445 and HMPREF9309_RS01460.
- 12-methyl-3-oxo-tridecanoyl-ACP + H+ + NADPH <=> 12-methyl-3-hydroxy-tridecanoyl-ACP + NADP+ in the cytosol. 12-methyl-3-oxo-tridecanoyl-ACPNADP+ oxidoreductase (EC 1.1.1.100), encoded by HMPREF9309_RS06895 or HMPREF9309_RS06385 or HMPREF9309_RS01455.
- 10-methyl-dodecanoyl-ACP + H+ + Malonyl-[acyl-carrier protein] => 12-methyl-3-oxo-tetra-decanoyl-ACP + acyl carrier protein + CO2 in the cytosol. 10-methyl-dodecanoyl-ACPmalonyl-[acyl-carrier-protein] C-acyltransferase (decarboxylating) (EC 2.3.1.41), encoded by HMPREF9309_RS01445 and HMPREF9309_RS01460.
- 12-methyl-3-oxo-tetra-decanoyl-ACP + H+ + NADPH <=> 12-methyl-3-hydroxy-tetra-decanoyl-ACP + NADP+ in the cytosol. 12-methyl-3-oxo-tetra-decanoyl-ACPNADP+ oxidoreductase (EC 1.1.1.100), encoded by HMPREF9309_RS06385 or HMPREF9309_RS01455 or HMPREF9309_RS06895.
- 12-methyl-3-hydroxy-tetra-decanoyl-ACP => 12-methyl-trans-tetra-dec-2-enoyl-ACP + H2O in the cytosol. 12-methyl-3-hydroxy-tetra-decanoyl-ACP hydro-lyase (EC 4.2.1.59), no gene assigned.
- 12-methyl-trans-tetra-dec-2-enoyl-ACP + H+ + NADH => 12-methyl-tetra-decanoyl-ACP + NAD+ in the cytosol. 12-methyl-trans-tetra-dec-2-enoyl-ACPNAD+ oxidoreductase (A-specific) (EC 1.3.1.9), encoded by HMPREF9309_RS03670.
- 12-methyl-tetra-decanoyl-ACP + H+ + Malonyl-[acyl-carrier protein] => 14-methyl-3-oxo-hexa-decanoyl-ACP + acyl carrier protein + CO2 in the cytosol. 12-methyl-tetra-decanoyl-ACPmalonyl-[acyl-carrier-protein] C-acyltransferase (decarboxylating) (EC 2.3.1.41), encoded by HMPREF9309_RS01460 and HMPREF9309_RS01445.
- 14-methyl-3-oxo-hexa-decanoyl-ACP + H+ + NADPH <=> 14-methyl-3-hydroxy-hexa-decanoyl-ACP + NADP+ in the cytosol. 14-methyl-3-oxo-hexa-decanoyl-ACPNADP+ oxidoreductase (EC 1.1.1.100), encoded by HMPREF9309_RS06895 or HMPREF9309_RS01455 or HMPREF9309_RS06385.
- 14-methyl-3-hydroxy-hexa-decanoyl-ACP => 14-methyl-trans-hexa-dec-2-enoyl-ACP + H2O in the cytosol. 14-methyl-3-hydroxy-hexa-decanoyl-ACP hydro-lyase (EC 4.2.1.59), no gene assigned.
- 14-methyl-trans-hexa-dec-2-enoyl-ACP + H+ + NADH => 14-methyl-hexa-decanoyl-ACP + NAD+ in the cytosol. 14-methyl-trans-hexa-dec-2-enoyl-ACPNAD+ oxidoreductase (A-specific) (EC 1.3.1.9), encoded by HMPREF9309_RS03670.
- 11-methyl-dodecanoyl-ACP + H+ + Malonyl-[acyl-carrier protein] => 13-methyl-3-oxo-tetra-decanoyl-ACP + acyl carrier protein + CO2 in the cytosol. 11-methyl-dodecanoyl-ACPmalonyl-[acyl-carrier-protein] C-acyltransferase (decarboxylating) (EC 2.3.1.41), encoded by HMPREF9309_RS01460 and HMPREF9309_RS01445.
- 13-methyl-3-oxo-tetra-decanoyl-ACP + H+ + NADPH <=> 13-methyl-3-hydroxy-tetra-decanoyl-ACP + NADP+ in the cytosol. 13-methyl-3-oxo-tetra-decanoyl-ACPNADP+ oxidoreductase (EC 1.1.1.100), encoded by HMPREF9309_RS06895 or HMPREF9309_RS01455 or HMPREF9309_RS06385.
- 13-methyl-3-hydroxy-tetra-decanoyl-ACP => 13-methyl-trans-tetra-dec-2-enoyl-ACP + H2O in the cytosol. 13-methyl-3-hydroxy-tetra-decanoyl-ACP hydro-lyase (EC 4.2.1.59), no gene assigned.
- 13-methyl-trans-tetra-dec-2-enoyl-ACP + H+ + NADH => 13-methyl-tetra-decanoyl-ACP + NAD+ in the cytosol. 13-methyl-trans-tetra-dec-2-enoyl-ACPNAD+ oxidoreductase (A-specific) (EC 1.3.1.9), encoded by HMPREF9309_RS03670.
- 13-methyl-tetra-decanoyl-ACP + H+ + Malonyl-[acyl-carrier protein] => 15-methyl-3-oxo-hexa-decanoyl-ACP + acyl carrier protein + CO2 in the cytosol. 13-methyl-tetra-decanoyl-ACPmalonyl-[acyl-carrier-protein] C-acyltransferase (decarboxylating) (EC 2.3.1.41), encoded by HMPREF9309_RS01445 and HMPREF9309_RS01460.
- 15-methyl-3-oxo-hexa-decanoyl-ACP + H+ + NADPH <=> 15-methyl-3-hydroxy-hexa-decanoyl-ACP + NADP+ in the cytosol. 15-methyl-3-oxo-hexa-decanoyl-ACPNADP+ oxidoreductase (EC 1.1.1.100), encoded by HMPREF9309_RS06385 or HMPREF9309_RS01455 or HMPREF9309_RS06895.
- 15-methyl-3-hydroxy-hexa-decanoyl-ACP => 15-methyl-trans-hexa-dec-2-enoyl-ACP + H2O in the cytosol. 15-methyl-3-hydroxy-hexa-decanoyl-ACP hydro-lyase (EC 4.2.1.59), no gene assigned.
- 15-methyl-trans-hexa-dec-2-enoyl-ACP + H+ + NADH => 15-methyl-hexa-decanoyl-ACP + NAD+ in the cytosol. 15-methyl-trans-hexa-dec-2-enoyl-ACPNAD+ oxidoreductase (A-specific) (EC 1.3.1.9), encoded by HMPREF9309_RS03670.
- 12-methyl-tridecanoyl-ACP + H+ + Malonyl-[acyl-carrier protein] => 14-methyl-3-oxo-pentadecanoyl-ACP + acyl carrier protein + CO2 in the cytosol. 12-methyl-tridecanoyl-ACPmalonyl-[acyl-carrier-protein] C-acyltransferase (decarboxylating) (EC 2.3.1.41), encoded by HMPREF9309_RS01460 and HMPREF9309_RS01445.
- 14-methyl-3-oxo-pentadecanoyl-ACP + H+ + NADPH <=> 14-methyl-3-hydroxy-pentadecanoyl-ACP + NADP+ in the cytosol. 14-methyl-3-oxo-pentadecanoyl-ACPNADP+ oxidoreductase (EC 1.1.1.100), encoded by HMPREF9309_RS06895 or HMPREF9309_RS06385 or HMPREF9309_RS01455.
- H+ + Malonyl-[acyl-carrier protein] + Myristoyl-ACP (n-C14:0ACP) => 3-Oxohexadecanoyl-[acyl-carrier protein] + acyl carrier protein + CO2 in the cytosol. 3-oxoacyl-[acyl-carrier-protein] synthase (n-C16:0) (EC 2.3.1.41), encoded by HMPREF9309_RS01460 and HMPREF9309_RS01445.
- 3-Oxohexadecanoyl-[acyl-carrier protein] + H+ + NADPH <=> R-3-hydroxypalmitoyl-[acyl-carrier protein] + NADP+ in the cytosol. 3-oxoacyl-[acyl-carrier-protein] reductase (n-C16:0) (EC 1.1.1.100), encoded by HMPREF9309_RS01455 or HMPREF9309_RS06385 or HMPREF9309_RS06895.
- H+ + Malonyl-[acyl-carrier protein] + Palmitoyl-ACP (n-C16:0ACP) => 3-Oxooctadecanoyl-[acyl-carrier protein] + acyl carrier protein + CO2 in the cytosol. 3-oxoacyl-[acyl-carrier-protein] synthase (n-C18:0) (EC 2.3.1.41), encoded by HMPREF9309_RS01445 and HMPREF9309_RS01460.
- 3-Oxooctadecanoyl-[acyl-carrier protein] + H+ + NADPH <=> (R)-3-Hydroxyoctadecanoyl-[acyl-carrier protein] + NADP+ in the cytosol. 3-oxoacyl-[acyl-carrier-protein] reductase (n-C18:0) (EC 1.1.1.100), encoded by HMPREF9309_RS06385 or HMPREF9309_RS01455 or HMPREF9309_RS06895.
- 2-methylpropionyl-ACP,isobutyryl-ACP + H+ + Malonyl-[acyl-carrier protein] => 4-methyl-3-oxo-pentanoyl-ACP + acyl carrier protein + CO2 in the cytosol. 2-methylpropionyl-ACPmalonyl-[acyl-carrier-protein] C-acyltransferase (decarboxylating) (EC 2.3.1.41), encoded by HMPREF9309_RS01460 and HMPREF9309_RS01445.
- 4-methyl-3-oxo-pentanoyl-ACP + H+ + NADPH <=> 4-methyl-3-hydroxy-pentanoyl-ACP + NADP+ in the cytosol. 4-methyl-3-oxo-pentanoyl-ACPNADP+ oxidoreductase (EC 1.1.1.100), encoded by HMPREF9309_RS06385 or HMPREF9309_RS01455 or HMPREF9309_RS06895.
- 3-methylbutanoyl-ACP,isovaleryl-ACP + H+ + Malonyl-[acyl-carrier protein] => 5-methyl-3-oxo-hexanoyl-ACP + acyl carrier protein + CO2 in the cytosol. 3-methylbutanoyl-ACPmalonyl-[acyl-carrier-protein] C-acyltransferase (decarboxylating) (EC 2.3.1.41), encoded by HMPREF9309_RS01445 and HMPREF9309_RS01460.
- 5-methyl-3-oxo-hexanoyl-ACP + H+ + NADPH <=> 5-methyl-3-hydroxy-hexanoyl-ACP + NADP+ in the cytosol. 5-methyl-3-oxo-hexanoyl-ACPNADP+ oxidoreductase (EC 1.1.1.100), encoded by HMPREF9309_RS06895 or HMPREF9309_RS06385 or HMPREF9309_RS01455.
- 5-methyl-3-hydroxy-hexanoyl-ACP => 5-methyl-trans-hex-2-enoyl-ACP + H2O in the cytosol. 5-methyl-3-hydroxy-hexanoyl-ACP hydro-lyase (EC 4.2.1.59), no gene assigned.
- 5-methyl-trans-hex-2-enoyl-ACP + H+ + NADH => 5-methyl-hexanoyl-ACP + NAD+ in the cytosol. 5-methyl-trans-hex-2-enoyl-ACPNAD+ oxidoreductase (A-specific) (EC 1.3.1.9), encoded by HMPREF9309_RS03670.
- 5-methyl-hexanoyl-ACP + H+ + Malonyl-[acyl-carrier protein] => 7-methyl-3-oxo-octanoyl-ACP + acyl carrier protein + CO2 in the cytosol. 5-methyl-hexanoyl-ACPmalonyl-[acyl-carrier-protein] C-acyltransferase (decarboxylating) (EC 2.3.1.41), encoded by HMPREF9309_RS01445 and HMPREF9309_RS01460.
- 7-methyl-3-oxo-octanoyl-ACP + H+ + NADPH <=> 7-methyl-3-hydroxy-octanoyl-ACP + NADP+ in the cytosol. 7-methyl-3-oxo-octanoyl-ACPNADP+ oxidoreductase (EC 1.1.1.100), encoded by HMPREF9309_RS06895 or HMPREF9309_RS06385 or HMPREF9309_RS01455.
- 7-methyl-3-hydroxy-octanoyl-ACP => 7-methyl-trans-oct-2-enoyl-ACP + H2O in the cytosol. 7-methyl-3-hydroxy-octanoyl-ACP hydro-lyase (EC 4.2.1.59), no gene assigned.
- 7-methyl-trans-oct-2-enoyl-ACP + H+ + NADH => 7-methyl-octanoyl-ACP + NAD+ in the cytosol. 7-methyl-trans-oct-2-enoyl-ACPNAD+ oxidoreductase (A-specific) (EC 1.3.1.9), encoded by HMPREF9309_RS03670.
- 7-methyl-octanoyl-ACP + H+ + Malonyl-[acyl-carrier protein] => 9-methyl-3-oxo-decanoyl-ACP + acyl carrier protein + CO2 in the cytosol. 7-methyl-octanoyl-ACPmalonyl-[acyl-carrier-protein] C-acyltransferase (decarboxylating) (EC 2.3.1.41), encoded by HMPREF9309_RS01460 and HMPREF9309_RS01445.
- 9-methyl-3-oxo-decanoyl-ACP + H+ + NADPH <=> 9-methyl-3-hydroxy-decanoyl-ACP + NADP+ in the cytosol. 9-methyl-3-oxo-decanoyl-ACPNADP+ oxidoreductase (EC 1.1.1.100), encoded by HMPREF9309_RS06895 or HMPREF9309_RS01455 or HMPREF9309_RS06385.
- 9-methyl-3-hydroxy-decanoyl-ACP => 9-methyl-trans-dec-2-enoyl-ACP + H2O in the cytosol. 9-methyl-3-hydroxy-decanoyl-ACP hydro-lyase (EC 4.2.1.59), no gene assigned.
- 9-methyl-trans-dec-2-enoyl-ACP + H+ + NADH => 9-methyl-decanoyl-ACP + NAD+ in the cytosol. 9-methyl-trans-dec-2-enoyl-ACPNAD+ oxidoreductase (A-specific) (EC 1.3.1.9), encoded by HMPREF9309_RS03670.
- 9-methyl-decanoyl-ACP + H+ + Malonyl-[acyl-carrier protein] => 11-methyl-3-oxo-dodecanoyl-ACP + acyl carrier protein + CO2 in the cytosol. 9-methyl-decanoyl-ACPmalonyl-[acyl-carrier-protein] C-acyltransferase (decarboxylating) (EC 2.3.1.41), encoded by HMPREF9309_RS01445 and HMPREF9309_RS01460.
- 11-methyl-3-oxo-dodecanoyl-ACP + H+ + NADPH <=> 11-methyl-3-hydroxy-dodecanoyl-ACP + NADP+ in the cytosol. 11-methyl-3-oxo-dodecanoyl-ACPNADP+ oxidoreductase (EC 1.1.1.100), encoded by HMPREF9309_RS01455 or HMPREF9309_RS06385 or HMPREF9309_RS06895.
- 11-methyl-3-hydroxy-dodecanoyl-ACP => 11-methyl-trans-dodec-2-enoyl-ACP + H2O in the cytosol. 11-methyl-3-hydroxy-dodecanoyl-ACP hydro-lyase (EC 4.2.1.59), no gene assigned.
- 11-methyl-trans-dodec-2-enoyl-ACP + H+ + NADH => 11-methyl-dodecanoyl-ACP + NAD+ in the cytosol. 11-methyl-trans-dodec-2-enoyl-ACPNAD+ oxidoreductase (A-specific) (EC 1.3.1.9), encoded by HMPREF9309_RS03670.
- 2-methylbutanoyl-ACP,2-methylbutyryl-ACP + H+ + Malonyl-[acyl-carrier protein] => 4-methyl-3-oxo-hexanoyl-ACP + acyl carrier protein + CO2 in the cytosol. 4-methyl-3-oxo-hexanoyl-ACPmalonyl-[acyl-carrier-protein] C-acyltransferase (decarboxylating) (EC 2.3.1.41), encoded by HMPREF9309_RS01445 and HMPREF9309_RS01460.
- 4-methyl-3-oxo-hexanoyl-ACP + H+ + NADPH <=> 4-methyl-3-hydroxy-hexanoyl-ACP + NADP+ in the cytosol. 4-methyl-3-oxo-hexanoyl-ACPNADP+ oxidoreductase (EC 1.1.1.100), encoded by HMPREF9309_RS06895 or HMPREF9309_RS01455 or HMPREF9309_RS06385.
- 4-methyl-3-hydroxy-hexanoyl-ACP => 4-methyl-trans-hex-2-enoyl-ACP + H2O in the cytosol. 4-methyl-3-hydroxy-hexanoyl-ACP hydro-lyase (EC 4.2.1.59), no gene assigned.
- 4-methyl-trans-hex-2-enoyl-ACP + H+ + NADH => 4-methyl-hexanoyl-ACP + NAD+ in the cytosol. 4-methyl-trans-hex-2-enoyl-ACPNAD+ oxidoreductase (A-specific) (EC 1.3.1.9), encoded by HMPREF9309_RS03670.
- 4-methyl-hexanoyl-ACP + H+ + Malonyl-[acyl-carrier protein] => 6-methyl-3-oxo-octanoyl-ACP + acyl carrier protein + CO2 in the cytosol. 4-methyl-hexanoyl-ACPmalonyl-[acyl-carrier-protein] C-acyltransferase (decarboxylating) (EC 2.3.1.41), encoded by HMPREF9309_RS01460 and HMPREF9309_RS01445.
- 6-methyl-3-oxo-octanoyl-ACP + H+ + NADPH <=> 6-methyl-3-hydroxy-octanoyl-ACP + NADP+ in the cytosol. 6-methyl-3-oxo-octanoyl-ACPNADP+ oxidoreductase (EC 1.1.1.100), encoded by HMPREF9309_RS06895 or HMPREF9309_RS01455 or HMPREF9309_RS06385.
- 6-methyl-3-hydroxy-octanoyl-ACP => 6-methyl-trans-oct-2-enoyl-ACP + H2O in the cytosol. 6-methyl-3-hydroxy-octanoyl-ACP hydro-lyase (EC 4.2.1.59), no gene assigned.
- 6-methyl-trans-oct-2-enoyl-ACP + H+ + NADH => 6-methyl-octanoyl-ACP + NAD+ in the cytosol. 6-methyl-trans-oct-2-enoyl-ACPNAD+ oxidoreductase (A-specific) (EC 1.3.1.9), encoded by HMPREF9309_RS03670.
- 6-methyl-octanoyl-ACP + H+ + Malonyl-[acyl-carrier protein] => 8-methyl-3-oxo-decanoyl-ACP + acyl carrier protein + CO2 in the cytosol. 6-methyl-octanoyl-ACPmalonyl-[acyl-carrier-protein] C-acyltransferase (decarboxylating) (EC 2.3.1.41), encoded by HMPREF9309_RS01445 and HMPREF9309_RS01460.
- 8-methyl-3-oxo-decanoyl-ACP + H+ + NADPH <=> 8-methyl-3-hydroxy-decanoyl-ACP + NADP+ in the cytosol. 8-methyl-3-oxo-decanoyl-ACPNADP+ oxidoreductase (EC 1.1.1.100), encoded by HMPREF9309_RS01455 or HMPREF9309_RS06385 or HMPREF9309_RS06895.
- 8-methyl-3-hydroxy-decanoyl-ACP => 8-methyl-trans-dec-2-enoyl-ACP + H2O in the cytosol. 8-methyl-3-hydroxy-decanoyl-ACP hydro-lyase (EC 4.2.1.59), no gene assigned.
- 8-methyl-trans-dec-2-enoyl-ACP + H+ + NADH => 8-methyl-decanoyl-ACP + NAD+ in the cytosol. 8-methyl-trans-dec-2-enoyl-ACPNAD+ oxidoreductase (A-specific) (EC 1.3.1.9), encoded by HMPREF9309_RS03670.
- 8-methyl-decanoyl-ACP + H+ + Malonyl-[acyl-carrier protein] => 10-methyl-3-oxo-dodecanoyl-ACP + acyl carrier protein + CO2 in the cytosol. 8-methyl-decanoyl-ACPmalonyl-[acyl-carrier-protein] C-acyltransferase (decarboxylating) (EC 2.3.1.41), encoded by HMPREF9309_RS01445 and HMPREF9309_RS01460.
- 10-methyl-3-oxo-dodecanoyl-ACP + H+ + NADPH <=> 10-methyl-3-hydroxy-dodecanoyl-ACP + NADP+ in the cytosol. 10-methyl-3-oxo-dodecanoyl-ACPNADP+ oxidoreductase (EC 1.1.1.100), encoded by HMPREF9309_RS06385 or HMPREF9309_RS01455 or HMPREF9309_RS06895.
- 10-methyl-3-hydroxy-dodecanoyl-ACP => 10-methyl-trans-dodec-2-enoyl-ACP + H2O in the cytosol. 10-methyl-3-hydroxy-dodecanoyl-ACP hydro-lyase (EC 4.2.1.59), no gene assigned.
- 10-methyl-trans-dodec-2-enoyl-ACP + H+ + NADH => 10-methyl-dodecanoyl-ACP + NAD+ in the cytosol. 10-methyl-trans-dodec-2-enoyl-ACPNAD+ oxidoreductase (A-specific) (EC 1.3.1.9), encoded by HMPREF9309_RS03670.
- 4-methyl-pentanoyl-ACP + H+ + Malonyl-[acyl-carrier protein] => 6-methyl-3-oxo-heptanoyl-ACP + acyl carrier protein + CO2 in the cytosol. 4-methyl-pentanoyl-ACPmalonyl-[acyl-carrier-protein] C-acyltransferase (decarboxylating) (EC 2.3.1.41), encoded by HMPREF9309_RS01445 and HMPREF9309_RS01460.
- 6-methyl-3-oxo-heptanoyl-ACP + H+ + NADPH <=> 6-methyl-3-hydroxy-heptanoyl-ACP + NADP+ in the cytosol. 6-methyl-3-oxo-heptanoyl-ACPNADP+ oxidoreductase (EC 1.1.1.100), encoded by HMPREF9309_RS06385 or HMPREF9309_RS01455 or HMPREF9309_RS06895.
- Butyryl-ACP (n-C4:0ACP) + H+ + Malonyl-[acyl-carrier protein] => 3-Oxohexanoyl-[acyl-carrier protein] + acyl carrier protein + CO2 in the cytosol. 3-oxoacyl-[acyl-carrier-protein] synthase (n-C6:0) (EC 2.3.1.41), encoded by HMPREF9309_RS01460 and HMPREF9309_RS01445.
- 3-Oxohexanoyl-[acyl-carrier protein] + H+ + NADPH <=> (R)-3-Hydroxyhexanoyl-[acyl-carrier protein] + NADP+ in the cytosol. 3-oxoacyl-[acyl-carrier-protein] reductase (n-C6:0) (EC 1.1.1.100), encoded by HMPREF9309_RS06895 or HMPREF9309_RS06385 or HMPREF9309_RS01455.
- 6-methyl-heptanoyl-ACP + H+ + Malonyl-[acyl-carrier protein] => 8-methyl-3-oxo-nonanoyl-ACP + acyl carrier protein + CO2 in the cytosol. 6-methyl-heptanoyl-ACPmalonyl-[acyl-carrier-protein] C-acyltransferase (decarboxylating) (EC 2.3.1.41), encoded by HMPREF9309_RS01460 and HMPREF9309_RS01445.
- 8-methyl-3-oxo-nonanoyl-ACP + H+ + NADPH <=> 8-methyl-3-hydroxy-nonanoyl-ACP + NADP+ in the cytosol. 8-methyl-3-oxo-nonanoyl-ACPNADP+ oxidoreductase (EC 1.1.1.100), encoded by HMPREF9309_RS01455 or HMPREF9309_RS06385 or HMPREF9309_RS06895.
- H+ + Hexanoyl-ACP (n-C6:0ACP) + Malonyl-[acyl-carrier protein] => 3-Oxooctanoyl-[acyl-carrier protein] + acyl carrier protein + CO2 in the cytosol. 3-oxoacyl-[acyl-carrier-protein] synthase (n-C8:0) (EC 2.3.1.41), encoded by HMPREF9309_RS01445 and HMPREF9309_RS01460.
- 3-Oxooctanoyl-[acyl-carrier protein] + H+ + NADPH <=> (R)-3-Hydroxyoctanoyl-[acyl-carrier protein] + NADP+ in the cytosol. 3-oxoacyl-[acyl-carrier-protein] reductase (n-C8:0) (EC 1.1.1.100), encoded by HMPREF9309_RS06895 or HMPREF9309_RS06385 or HMPREF9309_RS01455.
- 8-methyl-nonanoyl-ACP + H+ + Malonyl-[acyl-carrier protein] => 10-methyl-3-oxo-undecanoyl-ACP + acyl carrier protein + CO2 in the cytosol. 8-methyl-nonanoyl-ACPmalonyl-[acyl-carrier-protein] C-acyltransferase (decarboxylating) (EC 2.3.1.41), encoded by HMPREF9309_RS01445 and HMPREF9309_RS01460.
- 10-methyl-3-oxo-undecanoyl-ACP + H+ + NADPH <=> 10-methyl-3-hydroxy-undecanoyl-ACP + NADP+ in the cytosol. 10-methyl-3-oxo-undecanoyl-ACPNADP+ oxidoreductase (EC 1.1.1.100), encoded by HMPREF9309_RS06895 or HMPREF9309_RS01455 or HMPREF9309_RS06385.
- Acetyl-ACP + H+ + Malonyl-[acyl-carrier protein] => acyl carrier protein + Acetoacetyl-ACP + CO2 in the cytosol. beta-ketoacyl-ACP synthase (EC 2.3.1.41), encoded by HMPREF9309_RS01445 and HMPREF9309_RS01460.
- Acetoacetyl-ACP + H+ + NADPH <=> (3R)-3-Hydroxyacyl-[acyl-carrier protein] + NADP+ in the cytosol. 3-oxoacyl-[acyl-carrier-protein] reductase (n-C4:0) (EC 1.1.1.100), encoded by HMPREF9309_RS06385 or HMPREF9309_RS01455 or HMPREF9309_RS06895.
- 10-methyl-trans-undec-2-enoyl-ACP + H+ + NADH => 10-methyl-undecanoyl-ACP + NAD+ in the cytosol. 10-methyl-trans-undec-2-enoyl-ACPNAD+ oxidoreductase (A-specific) (EC 1.3.1.9), encoded by HMPREF9309_RS03670.
- H+ + NADH + trans-Dodec-2-enoyl-[acyl-carrier protein] => Dodecanoyl-ACP (n-C12:0ACP) + NAD+ in the cytosol. enoyl-[acyl-carrier-protein] reductase (NADH) (n-C12:0) (EC 1.3.1.9), encoded by HMPREF9309_RS03670.
- 12-methyl-trans-tridec-2-enoyl-ACP + H+ + NADH => 12-methyl-tridecanoyl-ACP + NAD+ in the cytosol. 12-methyl-trans-tridec-2-enoyl-ACPNAD+ oxidoreductase (A-specific) (EC 1.3.1.9), encoded by HMPREF9309_RS03670.
- H+ + NADH + trans-Tetradec-2-enoyl-[acyl-carrier protein] => Myristoyl-ACP (n-C14:0ACP) + NAD+ in the cytosol. enoyl-[acyl-carrier-protein] reductase (NADH) (n-C14:0) (EC 1.3.1.9), encoded by HMPREF9309_RS03670.
- 14-methyl-trans-pentadec-2-enoyl-ACP + H+ + NADH => 14-methyl-pentadecanoyl-ACP + NAD+ in the cytosol. 14-methyl-trans-pentadec-2-enoyl-ACPNAD+ oxidoreductase (A-specific) (EC 1.3.1.9), encoded by HMPREF9309_RS03670.
- H+ + NADH + trans-Hexadec-2-enoyl-[acyl-carrier protein] => NAD+ + Palmitoyl-ACP (n-C16:0ACP) in the cytosol. enoyl-[acyl-carrier-protein] reductase (NADH) (n-C16:0) (EC 1.3.1.9), encoded by HMPREF9309_RS03670.
- H+ + NADH + trans-octadec-2-enoyl-[acyl-carrier protein] => NAD+ + Octadecanoyl-ACP (n-C18:0ACP) in the cytosol. enoyl-[acyl-carrier-protein] reductase (NADH) (n-C18:0) (EC 1.3.1.9), encoded by HMPREF9309_RS03670.
- But-2-enoyl-[acyl-carrier protein] + H+ + NADH => Butyryl-ACP (n-C4:0ACP) + NAD+ in the cytosol. enoyl-[acyl-carrier-protein] reductase (NADH) (n-C4:0) (EC 1.3.1.9), encoded by HMPREF9309_RS03670.
- 4-methyl-trans-pent-2-enoyl-ACP + H+ + NADH => 4-methyl-pentanoyl-ACP + NAD+ in the cytosol. 4-methyl-trans-pent-2-enoyl-ACPNAD+ oxidoreductase (A-specific) (EC 1.3.1.9), encoded by HMPREF9309_RS03670.
- H+ + NADH + trans-Hex-2-enoyl-[acyl-carrier protein] => Hexanoyl-ACP (n-C6:0ACP) + NAD+ in the cytosol. enoyl-[acyl-carrier-protein] reductase (NADH) (n-C6:0) (EC 1.3.1.9), encoded by HMPREF9309_RS03670.
- 6-methyl-trans-hept-2-enoyl-ACP + H+ + NADH => 6-methyl-heptanoyl-ACP + NAD+ in the cytosol. 6-methyl-trans-hept-2-enoyl-ACPNAD+ oxidoreductase (A-specific) (EC 1.3.1.9), encoded by HMPREF9309_RS03670.
- H+ + NADH + trans-Oct-2-enoyl-[acyl-carrier protein] => NAD+ + Octanoyl-ACP (n-C8:0ACP) in the cytosol. enoyl-[acyl-carrier-protein] reductase (NADH) (n-C8:0) (EC 1.3.1.9), encoded by HMPREF9309_RS03670.
- 8-methyl-trans-non-2-enoyl-ACP + H+ + NADH => 8-methyl-nonanoyl-ACP + NAD+ in the cytosol. 8-methyl-trans-non-2-enoyl-ACPNAD+ oxidoreductase (A-specific) (EC 1.3.1.9), encoded by HMPREF9309_RS03670.
- ATP + CoA + tetradecanoate (n-C14:0) => AMP + Diphosphate + Tetradecanoyl-CoA (n-C14:0CoA) in the cytosol. Fatty-Acid- Coenzyme A Ligase (Tetradecanoate) (EC 6.2.1.3), encoded by HMPREF9309_RS03380.
- ATP + CoA + Hexadecanoate (n-C16:0) => AMP + Palmitoyl-CoA (n-C16:0CoA) + Diphosphate in the cytosol. C160 Fatty Acid Activation (EC 6.2.1.3), encoded by HMPREF9309_RS03380.
- ATP + CoA + Hexadecenoate (n-C16:1) <=> AMP + Hexadecenoyl-CoA (n-C16:1CoA) + Diphosphate in the cytosol. Fatty-Acid- Coenzyme A Ligase (Hexadecenoate), encoded by HMPREF9309_RS03380.
- ATP + CoA + octadecanoate (n-C18:0) => AMP + Diphosphate + Stearoyl-CoA (n-C18:0CoA) in the cytosol. C180 Fatty Acid Activation (EC 6.2.1.3), encoded by HMPREF9309_RS03380.
- ATP + CoA + octadecenoate (n-C18:1) => AMP + Octadecenoyl-CoA (n-C18:1CoA) + Diphosphate in the cytosol. C181 Fatty Acid Activation (EC 6.2.1.3), encoded by HMPREF9309_RS03380.
- ATP + CoA + Fatty acid (Anteiso-C15:0) <=> fa4coa,Anteiso-C15:0 CoA Anteisopentadecanoyl-CoA + AMP + Diphosphate in the cytosol. fatty-acid--CoA ligase (ANTEISO15) (EC 6.2.1.3), encoded by HMPREF9309_RS03380.
- ATP + CoA + Fatty acid (Anteiso-C17:0) <=> fa12coa,Anteiso-C17:0 CoA Anteisoheptadecanoyl-CoA + AMP + Diphosphate in the cytosol. fatty-acid--CoA ligase (ANTEISO17) (EC 6.2.1.3), encoded by HMPREF9309_RS03380.
- ATP + CoA + Fatty acid (Iso-C14:0) <=> AMP + fa1coa,Iso-C14:0 CoA Isotetradecanoyl-CoA + Diphosphate in the cytosol. fatty-acid--CoA ligase (ISO14) (EC 6.2.1.3), encoded by HMPREF9309_RS03380.
- ATP + CoA + Fatty acid (Iso-C15:0) <=> AMP + fa3coa,Iso-C15:0 CoA Isopentadecanoyl-CoA + Diphosphate in the cytosol. fatty-acid--CoA ligase (ISO15) (EC 6.2.1.3), encoded by HMPREF9309_RS03380.
- ATP + CoA + Fatty acid (iso-C16:0) <=> AMP + fa6coa,Iso-C16:0 CoA Isohexadecanoyl-CoA + Diphosphate in the cytosol. fatty-acid--CoA ligase (ISO16) (EC 6.2.1.3), encoded by HMPREF9309_RS03380.
- ATP + CoA + Fatty acid (Iso-C17:0) <=> AMP + fa11coa, Iso-C17:0 CoA Isoheptadecanoyl-CoA + Diphosphate in the cytosol. fatty-acid--CoA ligase (ISO17) (EC 6.2.1.3), encoded by HMPREF9309_RS03380.